lipid IVA biosynthesis (P. gingivalis) in an organism or community that the file does not name
Subsystem of output_orthofinder_from_IAI1 (PaulineGHG/aucomana), a genome-scale metabolic model of an organism or community that the file does not name. It holds 9 reactions and 6 genes.

reaction | equation | compartment | EC | gene rule | PMID
UDP-N-acetylglucosamine acetyltransferase | UDP-N-acetyl-α-D-glucosamine + a (3R)-3-hydroxy-13-methyltetradecanoyl-[acp] → UDP-3-O-[(3R)-3-hydroxy-13-methyltetradecanoyl]-N-acetyl-α-D-glucosamine + a soluble [acyl-carrier protein] | cytosol | - | (LF82_1224) or (LF82_1227) | -
UDP-3-O-acyl N-acetylglucosamine deacetylase | UDP-3-O-[(3R)-3-hydroxy-13-methyltetradecanoyl]-N-acetyl-α-D-glucosamine + H2O → UDP-3-O-[(3R)-3-hydroxy-13-methyltetradecanoyl]-α-D-glucosamine + acetate | cytosol | - | LF82_1226 | -
UDP-3-O-(3-hydroxymyristoyl)-glucosamine N-acyltransferase | a (3R)-3-hydroxy-15-methylhexanoyl-[acp] + UDP-3-O-[(3R)-3-hydroxy-13-methyltetradecanoyl]-α-D-glucosamine → UDP-2-N-[(3R)-3-hydroxy-15-methylhexadecanoyl]-3-O-[(3R)-3-hydroxy-13-methyltetradecanoyl]-α-D-glucosamine + a soluble [acyl-carrier protein] + H+ | cytosol | - | LF82_1227 | -
tetraacyldisaccharide-1-P synthase | lipid X (P. gingivalis) + UDP-2-N-[(3R)-3-hydroxy-15-methylhexadecanoyl]-3-O-[(3R)-3-hydroxy-13-methyltetradecanoyl]-α-D-glucosamine → lipid A disaccharide (P. gingivalis) + UDP + H+ | cytosol | - | LF82_1225 | -
lipid A 4'kinase | lipid A disaccharide (P. gingivalis) + ATP → ADP + H+ + lipid IVA (P. gingivalis) | cytosol | - | LF82_1229 | -
UDP-N-acetylglucosamine acetyltransferase | UDP-N-acetyl-α-D-glucosamine + a (3R)-3-hydroxyhexadecanoyl-[acyl-carrier protein] → UDP-3-O-[(3R)-3-hydroxyhexanoyl]-N-acetyl-α-D-glucosamine + a soluble [acyl-carrier protein] | cytosol | - | (LF82_1224) or (LF82_1227) | -
UDP-3-O-acyl N-acetylglucosamine deacetylase | UDP-3-O-[(3R)-3-hydroxyhexanoyl]-N-acetyl-α-D-glucosamine + H2O → UDP-3-O-[(3R)-3-hydroxy-hexadecanoyl]-α-D-glucosamine + acetate | cytosol | - | LF82_1226 | -
UDP-3-O-(3-hydroxymyristoyl)-glucosamine N-acyltransferase | a (3R)-3-hydroxy-15-methylhexanoyl-[acp] + UDP-3-O-[(3R)-3-hydroxy-hexadecanoyl]-α-D-glucosamine → UDP-2-N-[(3R)-3-hydroxy-16-methylhexadecanoyl]-3-O-[(3R)-3-hydroxyhexadecanoyl]-α-D-glucosamine + a soluble [acyl-carrier protein] + H+ | cytosol | - | LF82_1227 | -
UDP-2,3-diacylglucosamine pyrophosphatase | UDP-2-N-[(3R)-3-hydroxy-16-methylhexadecanoyl]-3-O-[(3R)-3-hydroxyhexadecanoyl]-α-D-glucosamine + H2O → lipid X (P. gingivalis) + UMP + 2 H+ | cytosol | - | LF82_1228 | -

Genes: LF82_1225, LF82_1229, LF82_1228, LF82_1227, LF82_1226, LF82_1224